One subsystem of filtered-Reactions.tbl (DriesClose/Validation-PaRMMoSaHN), a genome-scale metabolic model of an organism or community that the file does not name: 9 reactions and 2 genes.

1. quinone reductase, EC 7.1.1.2, 1.6.5.3
   H+ + NADH + Menaquinone 7 => NAD + mql7  (cytosol)
   Genes: MAHDIM_00650 or MAHDIM_02340

2. NADH:quinone oxidoreductase, EC 1.6.5.2
   H+ + NADH + Chinone => NAD + Quinol  (cytosol)
   Genes: MAHDIM_00650

3. quinone reductase, EC 7.1.1.2, 1.6.5.3
   H+ + NADH + 2-Demethylmenaquinone 8 => NAD + 2-Demethylmenaquinol 8  (cytosol)
   Genes: MAHDIM_00650 or MAHDIM_02340

4. quinone reductase, EC 1.6.5.2
   H+ + NADPH + Ubiquinone-8 => NADP + Ubiquinol-8  (cytosol)
   Genes: MAHDIM_00650

5. quinone reductase, EC 1.6.5.2
   H+ + NADPH + 2-Demethylmenaquinone 8 => NADP + 2-Demethylmenaquinol 8  (cytosol)
   Genes: MAHDIM_00650

6. quinone reductase, EC 1.6.5.2
   H+ + NADPH + Menaquinone6 => NADP + Menaquinol6  (cytosol)
   Genes: MAHDIM_00650

7. quinone reductase, EC 1.6.5.2
   H+ + NADPH + 2-demethylmenaquinone-6 => NADP + 2-[(2E,6E,10E,14E,18E)-3,7,11,15,19,23-hexamethyltetracosa-2,6,10,14,18,22-hexaen-1-yl]naphthalene-1,4-diol  (cytosol)
   Genes: MAHDIM_00650

8. quinone reductase, EC 1.6.5.2
   H+ + NADH + 2-demethylmenaquinone-6 => NAD + 2-[(2E,6E,10E,14E,18E)-3,7,11,15,19,23-hexamethyltetracosa-2,6,10,14,18,22-hexaen-1-yl]naphthalene-1,4-diol  (cytosol)
   Genes: MAHDIM_00650

9. quinone reductase, EC 1.6.5.2
   H+ + NADH + Menaquinone6 => NAD + Menaquinol6  (cytosol)
   Genes: MAHDIM_00650

Genes: MAHDIM_00650, MAHDIM_02340

Subsystem: vitamin K-epoxide cycle